Lactobacillus amylovorus DSM 16698 (Tjmoutinho/Lactobacillus): Cysteine and methionine metabolism
Organism: Lactobacillus amylovorus subsp. animalium DSM 16698
7 reactions and 10 genes.
The model file names no subsystems; reactions are grouped by the subsystem or pathway that their identifiers have in BiGG, VMH, KEGG or MetaCyc, so a group may be only a fragment of its pathway.

1. Methylthioadenosine methylthioribohydrolase (rxn01021_c), EC 3.2.2.16, 3.2.2.9
   H2O + 5-Methylthioadenosine ⇌ Adenine + 5-Methylthio-D-ribose  (cytosol)
   Genes: 695563_._3_._peg_._277 and 695563_._3_._peg_._277

2. S-Adenosyl-L-homocysteine homocysteinylribohydrolase (rxn00143_c), EC 3.2.2.9
   H2O + S-Adenosyl-homocysteine ⇌ Adenine + S-Ribosylhomocysteine  (cytosol)
   Genes: 695563_._3_._peg_._277 and 695563_._3_._peg_._277

3. O3-acetyl-L-serine:hydrogen-sulfide 2-amino-2-carboxyethyltransferase (rxn00649_c), EC 2.5.1.47, 2.5.1.65
   H2S + O-Acetyl-L-serine → Acetate + L-Cysteine  (cytosol)
   Genes: 695563_._3_._peg_._1681 or 695563_._3_._peg_._1682 or 695563_._3_._peg_._1683

4. 3-Mercaptolactate:NAD+ oxidoreductase (rxn02228_c), EC 1.1.1.27
   NAD + 3-Mercaptolactate ⇌ NADH + H+ + Mercaptopyruvate  (cytosol)
   Genes: 695563_._3_._peg_._1769 or 695563_._3_._peg_._1798 or 695563_._3_._peg_._533

5. Succinyl-CoA:L-homoserine O-succinyltransferase (rxn01304_c), EC 2.3.1.46
   Succinyl-CoA + L-Homoserine → CoA + O-Succinyl-L-homoserine  (cytosol)
   Genes: 695563_._3_._peg_._1680

6. S-Adenosyl-L-methionine:L-homocysteine S-methyltransferase (rxn00452_c), EC 2.1.1.10
   S-Adenosyl-L-methionine + Homocysteine → S-Adenosyl-homocysteine + L-Methionine + H+  (cytosol)
   Genes: 695563_._3_._peg_._1574

7. ATP:L-methionine S-adenosyltransferase (rxn00126_c), EC 2.5.1.6
   H2O + ATP + L-Methionine → Phosphate + PPi + S-Adenosyl-L-methionine + H+  (cytosol)
   Genes: 695563_._3_._peg_._218